1328.24 (emmamglass/PATHGENN): genome-scale metabolic model of Streptococcus anginosus
File 1328.24.sbml in the GitHub repository emmamglass/PATHGENN.

The model has 888 reactions, 951 metabolites and 641 genes. Metabolites by compartment: cytosol 912, extracellular 39.
The model file names no subsystems; reactions are grouped by the subsystem or pathway that their identifiers have in BiGG, VMH, KEGG or MetaCyc, so a group may be only a fragment of its pathway.

Subsystems (reactions, genes):
- Reactions with no subsystem: 92, 84
- Purine metabolism: 75, 72
- Pyrimidine metabolism: 67, 53
- Exchange and demand reactions: 44, 0
- Fatty acid biosynthesis: 36, 15
- Transport: 34, 0
- Glycolysis / Gluconeogenesis: 26, 43
- Cysteine and methionine metabolism: 26, 27
- Metabolism of xenobiotics by cytochrome P450: 21, 3
- Galactose metabolism: 18, 31
- Nicotinate and nicotinamide metabolism: 17, 18
- Phenylalanine, tyrosine and tryptophan biosynthesis: 16, 21
- Arginine and proline metabolism: 15, 21
- Amino sugar and nucleotide sugar metabolism: 14, 15
- One carbon pool by folate: 14, 11
- Pentose phosphate pathway: 14, 20
- Ubiquinone and other terpenoid-quinone biosynthesis: 13, 8
- Starch and sucrose metabolism: 13, 18
- Phenylalanine metabolism: 12, 12
- Pantothenate and CoA biosynthesis: 11, 13
- Glycine, serine and threonine metabolism: 11, 15
- Fructose and mannose metabolism: 10, 20
- Lysine biosynthesis: 10, 14
- Terpenoid backbone biosynthesis: 10, 9
- Valine, leucine and isoleucine degradation: 10, 3
- Alanine, aspartate and glutamate metabolism: 10, 13
- Drug metabolism - other enzymes: 9, 13
- Glycerolipid metabolism: 9, 11
- Peptidoglycan biosynthesis: 9, 9
- Porphyrin and chlorophyll metabolism: 8, 12
- Pyruvate metabolism: 8, 15
- Glycerophospholipid metabolism: 8, 5
- Aminobenzoate degradation: 8, 10
- Fatty acid elongation: 8, 2
- Glutathione metabolism: 7, 7
- Methane metabolism: 6, 7
- Citrate cycle (TCA cycle): 6, 5
- Selenocompound metabolism: 6, 16
- Thiamine metabolism: 6, 4
- Folate biosynthesis: 6, 5
- Streptomycin biosynthesis: 6, 10
- Vitamin B6 metabolism: 6, 3
- Pentose and glucuronate interconversions: 5, 5
- Fatty Acid Degradation: 5, 8
- Propanoate metabolism: 5, 9
- Sulfur metabolism: 5, 4
- Riboflavin metabolism: 4, 17
- Drug metabolism - cytochrome P450: 4, 2
- Glyoxylate and dicarboxylate metabolism: 4, 7
- Benzoate degradation: 4, 7
- D-Alanine metabolism: 3, 6
- Carbon fixation pathways in prokaryotes: 3, 1
- Sphingolipid metabolism: 3, 3
- Nitrotoluene degradation: 3, 1
- Butanoate metabolism: 3, 4
- D-Glutamine and D-glutamate metabolism: 3, 4
- Nitrogen metabolism: 3, 5
- Inositol phosphate metabolism: 3, 2
- Retinol metabolism: 3, 3
- Valine, leucine and isoleucine biosynthesis: 3, 2
- Biotin metabolism: 2, 2
- Carbon fixation in photosynthetic organisms: 2, 3
- Aminoacyl-tRNA biosynthesis: 2, 4
- Tryptophan metabolism: 2, 4
- Naphthalene degradation: 2, 3
- Taurine and hypotaurine metabolism: 2, 3
- beta-Alanine metabolism: 2, 1
- Lipoic acid metabolism: 2, 1
- Butirosin and neomycin biosynthesis: 2, 3
- Arachidonic acid metabolism: 2, 1
- Ascorbate and aldarate metabolism: 2, 5
- Lipopolysaccharide biosynthesis: 2, 2
- Phosphonate and phosphinate metabolism: 2, 2
- Caprolactam degradation: 2, 2
- Phenylpropanoid biosynthesis: 2, 2
- Cyanoamino acid metabolism: 2, 1
- C4 photosynthetic carbon assimilation cycle, NAD-ME type: 2, 0
- glycerol degradation V: 1, 5
- enterobacterial common antigen biosynthesis: 1, 1
- Steroid hormone biosynthesis: 1, 1
- Chloroalkane and chloroalkene degradation: 1, 3
- Tyrosine metabolism: 1, 3
- pyruvate fermentation to acetate and lactate I: 1, 4
- Styrene degradation: 1, 3
- unsaturated, even numbered fatty acid beta-oxidation: 1, 1
- lactose degradation II: 1, 1
- molybdenum cofactor biosynthesis: 1, 2
- Histidine metabolism: 1, 1
- Biosynthesis of unsaturated fatty acids: 1, 3
- Lysine degradation: 1, 2
- N-Glycan biosynthesis: 1, 3
- acetyl-CoA fermentation to butanoate II: 1, 1
- Biosynthesis of vancomycin group antibiotics: 1, 1
- S-methyl-5'-thioadenosine degradation III: 1, 1
- trehalose degradation I (low osmolarity): 1, 1
- superpathway of seleno-compound metabolism: 1, 1
- Biosynthesis of ansamycins: 1, 2
- Glycosphingolipid biosynthesis - ganglio series: 1, 1
- superpathway of cytosolic glycolysis (plants), pyruvate dehydrogenase and TCA cycle: 1, 1
- Xylene degradation: 1, 1
- fatty acid beta-oxidation II (peroxisome): 1, 1
- cyclic 2,3-bisphosphoglycerate biosynthesis: 1, 1
- Synthesis and degradation of ketone bodies: 1, 1
- Limonene and pinene degradation: 1, 1
- Toluene degradation: 1, 0
- poly(ribitol phosphate) wall teichoic acid biosynthesis I (B. subtilis): 1, 0
- rubber biosynthesis: 1, 0
- superpathway of phospholipid biosynthesis I (bacteria): 1, 0
- L-lysine biosynthesis I: 1, 0
- iron reduction and absorption: 1, 0

Biomass reaction Biomass Reaction: 0.4 Protein biosynthesis + 0.15 RNA transcription + 0.05 DNA replication + 0.05 Lipid + 0.2 Cell Wall polymer + 0.2 Cofactor Pool + 20 H2O + 20 ATP => Biomass + 20 ADP + 20 Phosphate